A KEGG organism pathway
Organism: Saccharolobus islandicus HVE10/4 (Prokaryotes > Archaea > Thermoproteota > Saccharolobus)
Genes are placed on KEGG's reference pathway by orthology. The organism may not use every step.

[Reaction sequence 1]
Step 1: IMP => N6-(1,2-Dicarboxyethyl)-AMP. GTP + IMP + L-Aspartate <=> GDP + Orthophosphate + N6-(1,2-Dicarboxyethyl)-AMP (R01135, EC 6.3.4.4). Catalysed by adenylosuccinate synthase: SiH_1833.
Step 2: N6-(1,2-Dicarboxyethyl)-AMP => AMP. N6-(1,2-Dicarboxyethyl)-AMP <=> Fumarate + AMP (R01083, EC 4.3.2.2). Catalysed by adenylosuccinate lyase: SiH_1835.
Step 3: AMP <=> ADP. ATP + AMP <=> 2 ADP (R00127, EC 2.7.4.3). Catalysed by adenylate kinase: SiH_1390; adenylate kinase: SiH_1618.
Step 4: ADP <=> ATP. ATP + NDP <=> ADP + Nucleoside triphosphate (R00331, EC 2.7.4.6). Catalysed by nucleoside-diphosphate kinase: SiH_1845.

[Reaction sequence 2]
Step 1: ADP => dADP. dADP + Thioredoxin disulfide + H2O <=> Thioredoxin + ADP (R02017, EC 1.17.4.1). Catalysed by ribonucleoside-diphosphate reductase alpha chain: SiH_1238; ribonucleoside-diphosphate reductase beta chain: SiH_0296.
Step 2: dADP <=> dATP. ATP + dADP <=> ADP + dATP (R01137, EC 2.7.4.6). Catalysed by nucleoside-diphosphate kinase: SiH_1845.
Step 3: New starting compound: GDP => dGDP. dGDP + Thioredoxin disulfide + H2O <=> GDP + Thioredoxin (R02019, EC 1.17.4.1). Catalysed by ribonucleoside-diphosphate reductase alpha chain: SiH_1238; ribonucleoside-diphosphate reductase beta chain: SiH_0296.
Step 4: dGDP <=> dGTP. ATP + dGDP <=> ADP + dGTP (R01857, EC 2.7.4.6). Catalysed by nucleoside-diphosphate kinase: SiH_1845.
Step 5: New starting compound: CDP => dCDP. dCDP + Thioredoxin disulfide + H2O <=> Thioredoxin + CDP (R02024, EC 1.17.4.1). Catalysed by ribonucleoside-diphosphate reductase alpha chain: SiH_1238; ribonucleoside-diphosphate reductase beta chain: SiH_0296.
Step 6: dCDP => dCTP. ATP + dCDP <=> ADP + dCTP (R02326, EC 2.7.4.6). Catalysed by nucleoside-diphosphate kinase: SiH_1845.
Step 7: New starting compound: UDP => dUDP. dUDP + Thioredoxin disulfide + H2O <=> Thioredoxin + UDP (R02018, EC 1.17.4.1). Catalysed by ribonucleoside-diphosphate reductase alpha chain: SiH_1238; ribonucleoside-diphosphate reductase beta chain: SiH_0296.
Step 8: dUDP => dUTP. ATP + dUDP <=> ADP + dUTP (R02331, EC 2.7.4.6). Catalysed by nucleoside-diphosphate kinase: SiH_1845.

[Reaction sequence 3 (genes listed for only part of it)]
Step 1: 5-Phospho-alpha-D-ribose 1-diphosphate + L-Glutamine => 5-Phosphoribosylamine. 5-Phosphoribosylamine + Diphosphate + L-Glutamate <=> L-Glutamine + 5-Phospho-alpha-D-ribose 1-diphosphate + H2O (R01072, EC 2.4.2.14). Catalysed by amidophosphoribosyltransferase: SiH_1467, SiH_1468.
Step 2: 5-Phosphoribosylamine => 5'-Phosphoribosylglycinamide. ATP + 5-Phosphoribosylamine + Glycine <=> ADP + Orthophosphate + 5'-Phosphoribosylglycinamide (R04144, EC 6.3.4.13). Catalysed by phosphoribosylamine---glycine ligase: SiH_1466.
Step 3: 5'-Phosphoribosylglycinamide => 5'-Phosphoribosyl-N-formylglycinamide. Formate + ATP + 5'-Phosphoribosylglycinamide <=> ADP + Orthophosphate + 5'-Phosphoribosyl-N-formylglycinamide (R06974, EC 6.3.1.21). Catalysed by phosphoribosylglycinamide formyltransferase 2: SiH_2035.
Step 4: 5'-Phosphoribosyl-N-formylglycinamide => 2-(Formamido)-N1-(5'-phosphoribosyl)acetamidine. ATP + 5'-Phosphoribosyl-N-formylglycinamide + L-Glutamine + H2O <=> ADP + Orthophosphate + 2-(Formamido)-N1-(5'-phosphoribosyl)acetamidine + L-Glutamate (R04463, EC 6.3.5.3). Catalysed by phosphoribosylformylglycinamidine synthase subunit PurS: SiH_1471; phosphoribosylformylglycinamidine synthase subunit PurQ / glutaminase: SiH_1470; phosphoribosylformylglycinamidine synthase subunit PurL: SiH_1469.
Step 5: 2-(Formamido)-N1-(5'-phosphoribosyl)acetamidine => Aminoimidazole ribotide. ATP + 2-(Formamido)-N1-(5'-phosphoribosyl)acetamidine <=> ADP + Orthophosphate + Aminoimidazole ribotide (R04208, EC 6.3.3.1). Catalysed by phosphoribosylformylglycinamidine cyclo-ligase: SiH_1465.
Step 6: Aminoimidazole ribotide => 5-Carboxyamino-1-(5-phospho-D-ribosyl)imidazole. ATP + Aminoimidazole ribotide + HCO3- <=> ADP + Orthophosphate + 5-Carboxyamino-1-(5-phospho-D-ribosyl)imidazole (R07404, EC 6.3.4.18). Catalysed by 5-(carboxyamino)imidazole ribonucleotide synthase: SiH_1114.
Step 7: 5-Carboxyamino-1-(5-phospho-D-ribosyl)imidazole <=> 1-(5-Phospho-D-ribosyl)-5-amino-4-imidazolecarboxylate (R07405, EC 5.4.99.18). Catalysed by 5-(carboxyamino)imidazole ribonucleotide mutase: SiH_1115.
Step 8: 1-(5-Phospho-D-ribosyl)-5-amino-4-imidazolecarboxylate <=> 1-(5'-Phosphoribosyl)-5-amino-4-(N-succinocarboxamide)-imidazole. ATP + 1-(5-Phospho-D-ribosyl)-5-amino-4-imidazolecarboxylate + L-Aspartate <=> ADP + Orthophosphate + 1-(5'-Phosphoribosyl)-5-amino-4-(N-succinocarboxamide)-imidazole (R04591, EC 6.3.2.6). Catalysed by phosphoribosylaminoimidazole-succinocarboxamide synthase: SiH_1472.
Step 9: 1-(5'-Phosphoribosyl)-5-amino-4-(N-succinocarboxamide)-imidazole <=> 1-(5'-Phosphoribosyl)-5-amino-4-imidazolecarboxamide. 1-(5'-Phosphoribosyl)-5-amino-4-(N-succinocarboxamide)-imidazole <=> Fumarate + 1-(5'-Phosphoribosyl)-5-amino-4-imidazolecarboxamide (R04559, EC 4.3.2.2). Catalysed by adenylosuccinate lyase: SiH_1835.
Step 10: 1-(5'-Phosphoribosyl)-5-amino-4-imidazolecarboxamide => 1-(5'-Phosphoribosyl)-5-formamido-4-imidazolecarboxamide. Formate + ATP + 1-(5'-Phosphoribosyl)-5-amino-4-imidazolecarboxamide <=> ADP + Orthophosphate + 1-(5'-Phosphoribosyl)-5-formamido-4-imidazolecarboxamide (R06975, EC 6.3.4.23). Catalysed by 5-formaminoimidazole-4-carboxamide-1-(beta)-D-ribofuranosyl 5'-monophosphate synthetase: SiH_1834, SiH_1836.
Step 11: 1-(5'-Phosphoribosyl)-5-formamido-4-imidazolecarboxamide <=> IMP. Reaction R01127. No gene is listed for this step.

[Reaction sequence 4 (genes listed for only part of it)]
Step 1: IMP => Xanthosine 5'-phosphate. Reaction R01130. No gene is listed for this step.
Step 2: Xanthosine 5'-phosphate => GMP. ATP + Xanthosine 5'-phosphate + Ammonia <=> AMP + Diphosphate + GMP (R01230, EC 6.3.5.2). Catalysed by GMP synthase (glutamine-hydrolysing): SiH_0246, SiH_2080. Alternatively: ATP + Xanthosine 5'-phosphate + L-Glutamine + H2O <=> AMP + Diphosphate + GMP + L-Glutamate (R01231, EC 6.3.5.2). Catalysed by GMP synthase (glutamine-hydrolysing): SiH_0246, SiH_2080.
Step 3: GMP <=> GDP. Reaction R00332. No gene is listed for this step.
Step 4: GDP <=> GTP. ATP + GDP <=> ADP + GTP (R00330, EC 2.7.4.6). Catalysed by nucleoside-diphosphate kinase: SiH_1845.

[Further reactions]
* D-Ribose 5-phosphate => 5-Phospho-alpha-D-ribose 1-diphosphate. ATP + D-Ribose 5-phosphate <=> AMP + 5-Phospho-alpha-D-ribose 1-diphosphate (R01049, EC 2.7.6.1). Catalysed by ribose-phosphate pyrophosphokinase: SiH_1136.
* dAMP <=> dADP. ATP + dAMP <=> ADP + dADP (R01547, EC 2.7.4.3). Catalysed by adenylate kinase: SiH_1390; adenylate kinase: SiH_1618.
* Urea => HCO3- + Ammonia. Urea + 2 H2O <=> HCO3- + 2 Ammonia (R13420, EC 3.5.1.5). Catalysed by urease subunit alpha: SiH_0979; urease subunit gamma/beta: SiH_0978.
* ADP => P1,P4-Bis(5'-adenosyl)tetraphosphate. ADP + ATP <=> Orthophosphate + P1,P4-Bis(5'-adenosyl)tetraphosphate (R00126, EC 2.7.7.53). Catalysed by ATP adenylyltransferase: SiH_1828.
* ATP => ADP. ATP + H2O <=> ADP + Orthophosphate (R00086, EC 3.6.1.15). Catalysed by nucleoside-triphosphatase: SiH_2746.
* ATP => 3',5'-Cyclic AMP. ATP <=> 3',5'-Cyclic AMP + Diphosphate (R00089, EC 4.6.1.1). Catalysed by adenylate cyclase, class 2: SiH_1824.
* dGTP => dGMP. dGTP + H2O <=> dGMP + Diphosphate (R01855, EC 3.6.1.-). Catalysed by XTP/dITP diphosphohydrolase: SiH_1650.
* N6-Succino-2-amino-2'-deoxyadenylate => dZMP. N6-Succino-2-amino-2'-deoxyadenylate <=> dZMP + Fumarate (R12851, EC 4.3.2.2). Catalysed by adenylosuccinate lyase: SiH_1835.
* dZDP => dZTP. dZDP + ATP <=> dZTP + ADP (R12853, EC 2.7.4.6). Catalysed by nucleoside-diphosphate kinase: SiH_1845.
* Guanosine 3'-diphosphate 5'-triphosphate <=> Guanosine 3',5'-bis(diphosphate). Guanosine 3'-diphosphate 5'-triphosphate + H2O <=> Guanosine 3',5'-bis(diphosphate) + Orthophosphate (R03409, EC 3.6.1.11, 3.6.1.40). Catalysed by exopolyphosphatase / guanosine-5'-triphosphate,3'-diphosphate pyrophosphatase: SiH_0370.
* GTP => 3',5'-Cyclic GMP. GTP <=> 3',5'-Cyclic GMP + Diphosphate (R00434, EC 4.6.1.1). Catalysed by adenylate cyclase, class 2: SiH_1824.
* ITP => IDP. ITP + H2O <=> IDP + Orthophosphate (R00719, EC 3.6.1.73). Catalysed by inosine/xanthosine triphosphatase: SiH_0048.
* IDP <=> ITP. ATP + IDP <=> ADP + ITP (R00722, EC 2.7.4.6). Catalysed by nucleoside-diphosphate kinase: SiH_1845.
* ITP => IMP. ITP + H2O <=> IMP + Diphosphate (R00720, EC 3.6.1.66). Catalysed by XTP/dITP diphosphohydrolase: SiH_1650.
* ADP-ribose => D-Ribose 5-phosphate. ADP-ribose + H2O <=> AMP + D-Ribose 5-phosphate (R01054, EC 3.6.1.13, 3.6.1.-). Catalysed by ADP-ribose diphosphatase: SiH_2742.
* alpha-D-Ribose 1-phosphate <=> D-Ribose 5-phosphate (R01057, EC 5.4.2.2). Catalysed by phosphomannomutase / phosphoglucomutase: SiH_1872.
* XTP => Xanthosine 5'-phosphate. XTP + H2O <=> Xanthosine 5'-phosphate + Diphosphate (R02720, EC 3.6.1.66). Catalysed by XTP/dITP diphosphohydrolase: SiH_1650.
* dIDP <=> dITP. ATP + dIDP <=> ADP + dITP (R03530, EC 2.7.4.6). Catalysed by nucleoside-diphosphate kinase: SiH_1845.
* dITP => 2'-Deoxyinosine 5'-phosphate. dITP + H2O <=> 2'-Deoxyinosine 5'-phosphate + Diphosphate (R03531, EC 3.6.1.66). Catalysed by XTP/dITP diphosphohydrolase: SiH_1650.
* Sulfate => Adenylyl sulfate. ATP + Sulfate <=> Diphosphate + Adenylyl sulfate (R00529, EC 2.7.7.4). Catalysed by sulfate adenylyltransferase: SiH_2360.
* Adenylyl sulfate => P1,P4-Bis(5'-adenosyl)tetraphosphate. Adenylyl sulfate + ATP <=> Sulfate + P1,P4-Bis(5'-adenosyl)tetraphosphate (R01618, EC 2.7.7.53). Catalysed by ATP adenylyltransferase: SiH_1828.

This pathway is Purine metabolism - Saccharolobus islandicus HVE10/4.
KEGG pathway sih00230
Class: Metabolism > Nucleotide metabolism

[Modules complete in this genome]
* Adenine ribonucleotide biosynthesis, IMP => ADP,ATP (M00049)
* Deoxyribonucleotide biosynthesis, ADP/GDP/CDP/UDP => dATP/dGTP/dCTP/dUTP (M00053)
* PRPP biosynthesis, ribose-5P => PRPP (M00005)
